Inorganic Ion Transport and Metabolism in an organism or community that the file does not name
Subsystem of ModelinRefCondition_sqdg160_c (bgoli/cbmpy-dev), a genome-scale metabolic model of an organism or community that the file does not name. It holds 11 reactions.
The model file names no subsystems; reactions are grouped by the subsystem or pathway that their identifiers have in BiGG, VMH, KEGG or MetaCyc, so a group may be only a fragment of its pathway.

1. iron (II) transport via ABC system (periplasm)
   ATP [cytosol] + H2O [cytosol] + Fe2+ [periplasm] -> ADP [cytosol] + H+ [cytosol] + Phosphate [cytosol] + Fe2+ [cytosol]

2. Cobalt (Co+2) ABC transporter (periplasm)
   ATP [cytosol] + H2O [cytosol] + Co2+ [cytosol] -> ADP [cytosol] + H+ [cytosol] + Phosphate [cytosol] + Co2+ [periplasm]

3. sulfate transport via ABC system (periplasm), EC 3.6.3.25
   ATP [cytosol] + H2O [cytosol] + Sulfate [periplasm] -> ADP [cytosol] + H+ [cytosol] + Phosphate [cytosol] + Sulfate [cytosol]

4. sodium transport out via proton antiport (cytoplasm to periplasm)
   H+ [periplasm] + Sodium [cytosol] <-> H+ [cytosol] + Sodium [periplasm]

5. phosphate transport via ABC system (uptake, periplasm), EC 3.6.3.27
   ATP [cytosol] + H2O [cytosol] + Phosphate [periplasm] -> ADP [cytosol] + H+ [cytosol] + 2 Phosphate [cytosol]

6. ammonia ireversible transport (periplasm)
   H+ [periplasm] + Ammonium [periplasm] -> H+ [cytosol] + Ammonium [cytosol]

7. calcium (Ca+2) transport out via proton antiport (periplasm)
   H+ [periplasm] + Calcium [cytosol] -> H+ [cytosol] + Calcium [periplasm]

8. magnesium (+2) transport in via P-type Atpase
   ATP [cytosol] + H2O [cytosol] + magnesium [periplasm] -> ADP [cytosol] + H+ [cytosol] + Phosphate [cytosol] + magnesium [cytosol]

9. molybdate transport via ABC system (periplasm), EC 3.6.3.29
   ATP [cytosol] + H2O [cytosol] + Molybdate [periplasm] -> ADP [cytosol] + H+ [cytosol] + Phosphate [cytosol] + Molybdate [cytosol]

10. Zinc (Zn+2) ABC transporter (periplasm), EC 3.6.3.5
   ATP [cytosol] + H2O [cytosol] + Zinc [cytosol] -> ADP [cytosol] + H+ [cytosol] + Phosphate [cytosol] + Zinc [periplasm]

11. zinc (Zn+2) transport via ABC system (periplasm), EC 3.6.3.5
   ATP [cytosol] + H2O [cytosol] + Zinc [periplasm] -> ADP [cytosol] + H+ [cytosol] + Phosphate [cytosol] + Zinc [cytosol]